hydrogen sulfide biosynthesis II (mammalian) in an organism or community that the file does not name
Subsystem of Mergem of CHO translated to metanetx (mergem v1.1.0) (natJimenez/eukaryo_methods), a genome-scale metabolic model of an organism or community that the file does not name. It holds 6 reactions and 2 genes.

- 2 L-cysteine <=> lanthionine + hydrogen sulfide in the cytosol. lanthionine β-synthase, encoded by gp_EGW__ZERO____TWO____NINE____TWO____ZERO______FOUR____SIX______ONE__.
- L-cysteine + H2O <=> L-serine + hydrogen sulfide in the cytosol. L-serine β-synthase, encoded by gp_EGW__ZERO____TWO____NINE____TWO____ZERO______FOUR____SIX______ONE__.
- L-cysteine + L-homocysteine <=> L-cystathionine + hydrogen sulfide in the cytosol. cystathionine β-synthase, encoded by gp_EGW__ZERO____TWO____NINE____TWO____ZERO______FOUR____SIX______ONE__.
- H2O + L-homocysteine => hydrogen sulfide + 2-oxobutanoate + ammonium in the cytosol. homocysteine desulfhydrase, encoded by gp_EGW__ZERO____SIX____FIVE____EIGHT____FOUR______FOUR____SIX______ONE__.
- L-cysteine + H2O => pyruvate + hydrogen sulfide + ammonium in the cytosol. L-cysteine desulfhydrase, encoded by gp_EGW__ZERO____SIX____FIVE____EIGHT____FOUR______FOUR____SIX______ONE__.
- 2 L-homocysteine => hydrogen sulfide + L-homolanthionine in the cytosol. RXN-14632, no gene assigned.

Genes: gp_EGW__ZERO____TWO____NINE____TWO____ZERO______FOUR____SIX______ONE__, gp_EGW__ZERO____SIX____FIVE____EIGHT____FOUR______FOUR____SIX______ONE__